# Citrate Lyase Activation (PW527775)

Organism: Escherichia coli ED1a
Category: Metabolic
Propagated by homology from PW002075

## Description
The citrate lyase activation starts with a 3-dephospho-CoA reacting with ATP and a hydrogen ion through a triphosphoribosyl-dephospho-CoA synthase resulting in a adenine and a 2'-(5'-triphospho-alpha-D-ribosyl)-3'-dephospho-CoA. The latter compound in turn reacts with with a citrate lyase acyl-carrier protein through a apo-citrate lyase phosphoribosyl-dephospho-CoA transferase resulting in the release of a pyrophosphate and a hydrogen ion and a holo citrate lyase acyl-carrier protein.This protein complex can either react with a hydrogen ion and a acetate resulting in the release of a water and an acetyl-holo citrate lyase acyl-carrier protein. The holo acyl-carrier protein creacts with an ATP and an acetate through a citrate lyase synthase resulting in the release of an AMP, a pyrophosphate and an acetyl-holo citrate lyase acyl-ccarrier protein. The holo citrate lyase acyl-carrier protein can also interact with an S-acetyl phosphopantethiene resulting in the release of a 4-phosphopantethiene and an acetyl-holo citrate lyase acyl-carrier protein.